One subsystem of AGORA2 Mycobacterium abscessus 9808, a genome-scale metabolic model of Mycobacterium abscessus 9808, version 2.01: 8 reactions and 12 genes.
Reactions are grouped by the subsystem they have in other AGORA2 strains.

- D-Erythrose 4-phosphate + H2O + NAD+ <-> 4-Phospho-D-erythronate + 2 H+ + NADH in the cytoplasm. Erythrose 4-phosphate dehydrogenase (EC 1.2.1.72), encoded by 1246644.3.3552.peg. MetaNetX MNXR1822.
- 4-Phospho-D-erythronate + NAD+ <-> H+ + NADH + 2-Oxo-3-hydroxy-4-phosphobutanoate in the cytoplasm. Erythronate 4-phosphate (4per) dehydrogenase (EC 1.1.1.290), encoded by 1246644.3.226_4.peg or 1246644.3.266_4.peg or 1246644.3.4894_4.peg. MetaNetX MNXR4160.
- L-glutamate + 2-Oxo-3-hydroxy-4-phosphobutanoate <-> 2-Oxoglutarate + O-Phospho-4-hydroxy-L-threonine in the cytoplasm. O-Phospho-4-hydroxy-L-threonine:2-oxoglutarate aminotransferase (EC 2.6.1.52), encoded by 1246644.3.1714.peg. MetaNetX MNXR32039.
- H2O + O-Phospho-4-hydroxy-L-threonine -> 4-Hydroxy-L-threonine + phosphate in the cytoplasm. 4-Hydroxy-L-threonine synthase (EC 4.2.3.1), encoded by D498_RS0111995. MetaNetX MNXR239.
- O2 + Pyridoxine 5-phosphate -> Hydrogen peroxide + Pyridoxal 5-phosphate in the cytoplasm. Pyridoxine 5-Phosphate Oxidase (EC 1.4.3.5), encoded by 1246644.3.1719.peg or 1246644.3.4113.peg. MetaNetX MNXR4138.
- NAD+ + Pyridoxine 5-phosphate -> H+ + NADH + Pyridoxal 5-phosphate in the cytoplasm. pyridoxine 5-phosphate oxidase (anaerboic (EC 1.4.3.5), no gene assigned.
- Glyceraldehyde 3-phosphate + L-glutamine + D-ribulose 5-phosphate(2-) -> L-glutamate + 3 H2O + H+ + phosphate + Pyridoxal 5-phosphate in the cytoplasm. Pyridoxine biosynthesis glutamine amidotransferase (EC 2.4.2.-), encoded by D498_RS0118950 or D498_RS0118960. MetaNetX MNXR79873.
- H2O + O2 + Pyridoxamine 5-phosphate -> Hydrogen peroxide + Ammonium + Pyridoxal 5-phosphate in the cytoplasm. Pyridoxamine 5-Phosphate Oxidase (EC 1.4.3.5), encoded by D498_RS0121195 or D498_RS0109260. MetaNetX MNXR84084.

Subsystem: Vitamin B6 metabolism